A KEGG organism pathway
Organism: Curtobacterium sp. MR_MD2014 (Prokaryotes > Bacteria > Actinomycetota > Curtobacterium)
Projected from a reference pathway through KEGG orthologs, so not all of it need apply to this organism.

## Genes
  NI26_16030: single-stranded DNA-binding protein [K03111]
  NI26_00020: recombinase RecF [K03629]
  NI26_06695: DNA recombination protein RecO [K03584]
  NI26_10820: recombinase RecR [K06187]
  NI26_05380: recombinase RecA [K03553]
  NI26_08580: DNA polymerase I [K02335; EC 2.7.7.7]
  NI26_08045: ATP-dependent DNA helicase RuvA [K03550]
  ruvB (NI26_08050): ATP-dependent DNA helicase RuvB [K03551; EC 5.6.2.4]
  NI26_09800: ATP-dependent DNA helicase RecG [K03655; EC 5.6.2.4]
  NI26_06430: DNA polymerase III subunit alpha [K02337; EC 2.7.7.7]
  NI26_00010: DNA polymerase III subunit beta [K02338; EC 2.7.7.7]
  NI26_10825: hypothetical protein [K02343; EC 2.7.7.7]
  NI26_06565: DNA polymerase III subunit delta [K02340; EC 2.7.7.7]
  NI26_10700: DNA polymerase III subunit delta' [K02341; EC 2.7.7.7]
  NI26_03995: DNA polymerase III subunit epsilon [K02342; EC 2.7.7.7]
  NI26_08380: DNA polymerase III subunit epsilon [K02342; EC 2.7.7.7]
  NI26_08760: hypothetical protein [K04066; EC 5.6.2.4]

This pathway is Homologous recombination - Curtobacterium sp. MR_MD2014.
KEGG pathway cum03440
Class: Genetic Information Processing > Replication and repair
